# Pentose and glucuronate interconversions - Enterobacter roggenkampii 35734
KEGG pathway ecls00040
Organism: Enterobacter roggenkampii 35734 (Prokaryotes > Bacteria > Enterobacteria > Enterobacter)
The steps and any description are KEGG's general ones. This genome's genes are matched to them by orthology.
Only part of this genome's gene assignments is listed here.
Class: Metabolism > Carbohydrate metabolism

Reactions
Pectin => Pectate. Pectin + n H2O <=> n Methanol + Pectate (R02362, EC 3.1.1.11). Catalysed by pectinesterase: LI67_007505.
3-Dehydro-L-gulonate => 3-Dehydro-L-gulonate 6-phosphate. 3-Dehydro-L-gulonate + ATP <=> 3-Dehydro-L-gulonate 6-phosphate + ADP (R07127, EC 2.7.1.53). Catalysed by L-xylulokinase: LI67_001685.
3-Dehydro-L-gulonate 6-phosphate => L-Xylulose 5-phosphate. 3-Dehydro-L-gulonate 6-phosphate + H+ <=> L-Xylulose 5-phosphate + CO2 (R07125, EC 4.1.1.85). Catalysed by 3-dehydro-L-gulonate-6-phosphate decarboxylase: sgbH (LI67_001680), ulaD (LI67_003225).
L-Xylulose <=> L-Xylulose 5-phosphate. ATP + L-Xylulose <=> ADP + L-Xylulose 5-phosphate (R01901, EC 2.7.1.53). Catalysed by L-xylulokinase: LI67_001685.
2-Dehydro-3-deoxy-D-xylonate <=> Pyruvate. 2-Dehydro-3-deoxy-D-xylonate <=> Pyruvate + Glycolaldehyde (R01782, EC 4.1.2.28). Catalysed by 2-dehydro-3-deoxy-D-pentonate aldolase: LI67_003565.
L-Ribulose 5-phosphate <=> L-Xylulose 5-phosphate (R03244, EC 5.1.3.22). Catalysed by L-ribulose-5-phosphate 3-epimerase: LI67_003230.
L-Ribulose 5-phosphate <=> D-Xylulose 5-phosphate (R05850, EC 5.1.3.4). Catalysed by L-ribulose-5-phosphate 4-epimerase: araD (LI67_001670), araD (LI67_003235), araD (LI67_004505).
